One subsystem of AGORA2 Shigella flexneri 2747 71, a genome-scale metabolic model of Shigella flexneri 2747 71, version 2.01: 18 reactions and 23 genes.

- L-aspartate + ATP => 4-Phospho-L-aspartate + ADP in the cytosol. aspartate kinase, irreversible, encoded by 766157.3.3872.peg or 766157.3.4065.peg or 766157.3.5092.peg.
- L-Aspartate 4-semialdehyde + Nicotinamide adenine dinucleotide phosphate + hydrogenphosphate <=> 4-Phospho-L-aspartate + proton + Nicotinamide adenine dinucleotide phosphate - reduced in the cytosol. aspartate-semialdehyde dehydrogenase (EC 1.2.1.11), encoded by 766157.3.4688_2.peg. MetaNetX MNXR832.
- Choline sulfate + Water => Choline + proton + sulfate in the cytosol. Choline sulfate sulfohydrolase (EC 3.1.6.6), encoded by SF274771_4465. MetaNetX MNXR1156.
- L-homoserine + Nicotinamide adenine dinucleotide <=> L-Aspartate 4-semialdehyde + proton + Nicotinamide adenine dinucleotide - reduced in the cytosol. homoserine dehydrogenase (NADH) (EC 1.1.1.3), encoded by 766157.3.4065_1.peg or 766157.3.5092_1.peg. MetaNetX MNXR3044.
- L-homoserine + Nicotinamide adenine dinucleotide phosphate <=> L-Aspartate 4-semialdehyde + proton + Nicotinamide adenine dinucleotide phosphate - reduced in the cytosol. homoserine dehydrogenase (NADPH) (EC 1.1.1.3), encoded by 766157.3.4065.peg or 766157.3.5092.peg. MetaNetX MNXR3045.
- ATP + L-homoserine => ADP + proton + O-phosphonato-L-homoserine(2-) in the cytosol. homoserine kinase (EC 2.7.1.39), encoded by 766157.3.5093_6.peg. Rhea 13988; KEGG R01771; MetaNetX MNXR100737.
- Water + O-phosphonato-L-homoserine(2-) => hydrogenphosphate + L-threonine in the cytosol. Threonine Synthase (EC 4.2.3.1), encoded by 766157.3.5094.peg. KEGG R01466; MetaNetX MNXR104846.
- L-threonine => Acetaldehyde + Glycine in the cytosol. Threonine aldolase, encoded by 766157.3.953.peg.
- Glycine + proton + Lipoylprotein => S-Aminomethyldihydrolipoylprotein + Carbon dioxide in the cytosol. glycine-cleavage complex (EC 1.4.4.2), encoded by SF274771_3480. MetaNetX MNXR55549.
- S-Aminomethyldihydrolipoylprotein + 5,6,7,8-Tetrahydrofolate => Dihydrolipolprotein + 5,10-Methylenetetrahydrofolate + Ammonium in the cytosol. glycine cleavage complex (EC 2.1.2.10), encoded by SF274771_3481 and SF274771_3482. MetaNetX MNXR82977.
- Dihydrolipolprotein + Nicotinamide adenine dinucleotide => proton + Lipoylprotein + Nicotinamide adenine dinucleotide - reduced in the cytosol. glycine-cleavage complex (EC 1.8.1.4), encoded by SF274771_0109 or (SF274771_3481 and SF274771_3480) or (unknown gene and SF274771_3481 and unknown gene). MetaNetX MNXR2572.
- L-serine + 5,6,7,8-Tetrahydrofolate <=> Glycine + Water + 5,10-Methylenetetrahydrofolate in the cytosol. Glycine Hydroxymethyltransferase, Reversible (EC 2.1.2.1), encoded by 766157.3.3044.peg. Rhea 15484; KEGG R00945; MetaNetX MNXR100142.
- Acetyl-CoA + Glycine <=> L-2-amino-3-oxobutanoic acid + Coenzyme A in the cytosol. glycine C-acetyltransferase (EC 2.3.1.29), encoded by 766157.3.3505_5.peg or 766157.3.4452_4.peg. MetaNetX MNXR69171.
- Nicotinamide adenine dinucleotide + L-threonine => L-2-amino-3-oxobutanoic acid + proton + Nicotinamide adenine dinucleotide - reduced in the cytosol. L-threonine dehydrogenase (EC 1.1.1.103), encoded by 766157.3.4453.peg. MetaNetX MNXR69968.
- L-threonine => 2-Oxobutanoate + Ammonium in the cytosol. L-Threonine Deaminase (EC 4.3.1.19), encoded by 766157.3.3656_2.peg or 766157.3.4243_3.peg. KEGG R00996; MetaNetX MNXR104714.
- 3-phosphonatooxypyruvate(3-) + L-glutamate => 2-Oxoglutarate + O-Phospho-L-serine in the cytosol. Phosphoserine Transaminase (EC 2.6.1.52), encoded by 766157.3.1088_2.peg. Rhea 14332; KEGG R04173; MetaNetX MNXR103225.
- Water + O-Phospho-L-serine => hydrogenphosphate + L-serine in the cytosol. Phosphoserine Phosphatase (L-Serine) (EC 3.1.3.3), encoded by 766157.3.5075_4.peg. Rhea 21211; KEGG R00582; MetaNetX MNXR103260.
- D-serine => Ammonium + Pyruvate in the cytosol. d_Serine deaminase (EC 4.3.1.18), encoded by SF274771_2884. MetaNetX MNXR84189.

Genes: 766157.3.4688_2.peg, 766157.3.3872.peg, 766157.3.4065.peg, 766157.3.5092.peg, SF274771_4465, SF274771_3480, SF274771_3481, SF274771_3482, SF274771_0109, 766157.3.3044.peg, 766157.3.3505_5.peg, 766157.3.4452_4.peg, 766157.3.4065_1.peg, 766157.3.5092_1.peg, 766157.3.5093_6.peg, 766157.3.1088_2.peg, 766157.3.5075_4.peg, SF274771_2884, 766157.3.953.peg, 766157.3.4453.peg, 766157.3.3656_2.peg, 766157.3.4243_3.peg, 766157.3.5094.peg

Subsystem: Glycine, serine, alanine, and threonine metabolism